230_or_mb1_mdr_rdr_dp_mb2_lib_bz_fix (JorgeAEP/JorgeEspejel_MasterThesis): Nucleotide Salvage Pathway
Organism: an organism or community that the file does not name
106 reactions and 67 genes.
The model file names no subsystems; reactions are grouped by the subsystem or pathway that their identifiers have in BiGG, VMH, KEGG or MetaCyc, so a group may be only a fragment of its pathway.

1. Adenylate kinase (ADK1), EC 2.7.4.3
   AMP + ATP <=> 2 ADP  (cytosol)
   Genes: OLAFBI_02513

2. Adentylate kinase (GTP) (ADK3), EC 2.7.4.10, 2.7.4.4
   AMP + GTP <=> ADP + GDP  (cytosol)
   Genes: OLAFBI_02806

3. Adenylate cyclase (ADNCYC), EC 4.6.1.1
   ATP => CAMP + Diphosphate  (cytosol)
   Genes: OLAFBI_00852

4. 3',5'-cyclic-nucleotide phosphodiesterase (PDE1), EC 3.1.4.17, 3.1.4.53
   CAMP + H2O => AMP + H+  (cytosol)
   Genes: OLAFBI_00576 or OLAFBI_03261

5. ADPribose diphosphatase (ADPRDP), EC 3.6.1.13
   ADPribose + H2O => AMP + 2 H+ + Alpha-D-Ribose 5-phosphate  (cytosol)
   Genes: OLAFBI_00015 or OLAFBI_01071

6. Ap4A synthetase (AP4AS), EC 2.7.7
   2 ATP + H+ => P1,P4-Bis(5'-adenosyl) tetraphosphate + Diphosphate  (cytosol)
   Genes: OLAFBI_04051

7. Ap4A hydrolase (AP4AH), EC 3.6.1.41
   P1,P4-Bis(5'-adenosyl) tetraphosphate + H2O => 2 ADP + 2 H+  (cytosol)
   Genes: OLAFBI_02939

8. ATP amine hydrolysis (spontaneous) (ATPHs), EC 3.5.4.17, 3.5.4.18
   ATP + H2O + H+ => ITP + Ammonium  (cytosol)
   Genes: none (spontaneous)

9. Nucleoside-triphosphatase (ITP) (NTP10), EC 3.6.1.5
   H2O + ITP => H+ + IDP + Phosphate  (cytosol)
   Genes: OLAFBI_02632

10. Nucleoside triphosphate pyrophosphorylase (itp) (NTPP9), EC 3.6.1.-, 3.6.1.8, 3.6.1.9
   H2O + ITP => H+ + IMP + Diphosphate  (cytosol)
   Genes: OLAFBI_04569 or OLAFBI_04703

11. 5'-nucleotidase (IMP) (NTD11), EC 3.1.3.5, 3.1.3.99
   H2O + IMP => Inosine + Phosphate  (cytosol)
   Genes: OLAFBI_00127 or OLAFBI_03480

12. Purine-nucleoside phosphorylase (Inosine) (PUNP5), EC 2.4.2.1, 2.4.2.15
   Inosine + Phosphate <=> Hypoxanthine + Alpha-D-Ribose 1-phosphate  (cytosol)
   Genes: OLAFBI_00643

13. Hypoxanthine dehydrogenase (HXAND), EC 1.17.1.4
   H2O + Hypoxanthine + NAD+ => H+ + NADH + Xanthine  (cytosol)
   Genes: OLAFBI_01010 or OLAFBI_01012 or OLAFBI_01014 or OLAFBI_01015

14. Purine-nucleoside phosphorylase (Xanthosine) (PUNP7), EC 2.4.2.-, 2.4.2.1
   Phosphate + Xanthosine <=> Alpha-D-Ribose 1-phosphate + Xanthine  (cytosol)
   Genes: OLAFBI_00643

15. Purine-nucleoside phosphorylase (Adenosine) (PUNP1), EC 2.4.2.1
   Adenosine + Phosphate <=> Adenine + Alpha-D-Ribose 1-phosphate  (cytosol)
   Genes: OLAFBI_00643

16. Adenine deaminase (ADD), EC 3.5.4.2
   Adenine + H2O + H+ => Hypoxanthine + Ammonium  (cytosol)
   Genes: OLAFBI_01355

17. Hypoxanthine phosphoribosyltransferase (Hypoxanthine) (HXPRT), EC 2.4.2.8
   Hypoxanthine + 5-Phospho-alpha-D-ribose 1-diphosphate => IMP + Diphosphate  (cytosol)
   Genes: OLAFBI_02514

18. Adenine phosphoribosyltransferase (ADPT), EC 2.4.2.7, 2.4.2.8
   Adenine + 5-Phospho-alpha-D-ribose 1-diphosphate => AMP + Diphosphate  (cytosol)
   Genes: OLAFBI_00529

19. Purine-nucleoside phosphorylase (Deoxyadenosine) (PUNP2), EC 2.4.2.1
   Deoxyadenosine + Phosphate <=> 2-Deoxy-D-ribose 1-phosphate + Adenine  (cytosol)
   Genes: OLAFBI_00643

20. Deoxyuridine phosphorylase (DURIPP), EC 2.4.2.1, 2.4.2.2, 2.4.2.3, 2.4.2.4
   Deoxyuridine + Phosphate <=> 2-Deoxy-D-ribose 1-phosphate + Uracil  (cytosol)
   Genes: OLAFBI_00643

21. Purine-nucleoside phosphorylase (Deoxyguanosine) (PUNP4), EC 2.4.2.1, 2.4.2.4
   Deoxyguanosine + Phosphate <=> 2-Deoxy-D-ribose 1-phosphate + Guanine  (cytosol)
   Genes: OLAFBI_00643

22. Guanine phosphoribosyltransferase (GUAPRT), EC 2.4.2.22, 2.4.2.7, 2.4.2.8
   Guanine + 5-Phospho-alpha-D-ribose 1-diphosphate => GMP + Diphosphate  (cytosol)
   Genes: OLAFBI_00529 or OLAFBI_02514

23. Guanylate kinase (GMP:ATP) (GK1), EC 2.7.4.8
   ATP + GMP <=> ADP + GDP  (cytosol)
   Genes: OLAFBI_02806

24. 5'-nucleotidase (GMP) (NTD9), EC 3.1.3.5
   GMP + H2O => Guanosine + Phosphate  (cytosol)
   Genes: OLAFBI_00126 or OLAFBI_00127 or OLAFBI_03480

25. Purine-nucleoside phosphorylase (Guanosine) (PUNP3), EC 2.4.2.1, 2.4.2.15
   Guanosine + Phosphate <=> Guanine + Alpha-D-Ribose 1-phosphate  (cytosol)
   Genes: OLAFBI_00643

26. Pyrimidine-nucleoside phosphorylase (uracil) (PYNP2r), EC 2.4.2.2, 2.4.2.3
   Phosphate + Uridine <=> Alpha-D-Ribose 1-phosphate + Uracil  (cytosol)
   Genes: OLAFBI_00643

27. Dihydrouracil dehydrogenase (NAD) (DURADx), EC 1.3.1.1
   5,6-dihydrouracil + NAD+ <=> H+ + NADH + Uracil  (cytosol)

28. Uracil phosphoribosyltransferase (UPPRT), EC 2.4.2.9
   5-Phospho-alpha-D-ribose 1-diphosphate + Uracil => Diphosphate + UMP  (cytosol)
   Genes: OLAFBI_01487 or OLAFBI_02117 or OLAFBI_03060

29. 5'-nucleotidase (UMP) (NTD2), EC 3.1.3.5
   H2O + UMP => Phosphate + Uridine  (cytosol)
   Genes: OLAFBI_00126 or OLAFBI_00127 or OLAFBI_02502 or OLAFBI_03480

30. Uridine kinase  ATPUridine (URIK1), EC 2.7.1.213, 2.7.1.48
   ATP + Uridine => ADP + H+ + UMP  (cytosol)
   Genes: OLAFBI_02068

31. UMP kinase (UMPK), EC 2.7.4.14, 2.7.4.22, 2.7.4.4
   ATP + UMP <=> ADP + UDP  (cytosol)
   Genes: OLAFBI_00756 or OLAFBI_02689

32. Uridine kinase (GTP:Uridine) (URIK2), EC 2.7.1.48
   GTP + Uridine => GDP + H+ + UMP  (cytosol)
   Genes: OLAFBI_02068

33. Xanthine dehydrogenase (XAND), EC 1.17.1.4
   H2O + NAD+ + Xanthine => H+ + NADH + Urate  (cytosol)
   Genes: OLAFBI_01012 or OLAFBI_01014 or OLAFBI_01015

34. Xanthine phosphoribosyltransferase (XPPT), EC 2.4.2.22, 2.4.2.8
   5-Phospho-alpha-D-ribose 1-diphosphate + Xanthine => Diphosphate + Xanthosine 5'-phosphate  (cytosol)

35. 5'-nucleotidase (XMP) (NTD10), EC 3.1.3.5
   H2O + Xanthosine 5'-phosphate => Phosphate + Xanthosine  (cytosol)
   Genes: OLAFBI_00126 or OLAFBI_00127 or OLAFBI_03480

36. Cytosine deaminase (CSND), EC 3.5.4.1
   Cytosine + H2O + H+ => Ammonium + Uracil  (cytosol)
   Genes: OLAFBI_03575

37. Cytidylate kinase (CMP) (CYTK1), EC 2.7.4.14, 2.7.4.25
   ATP + CMP <=> ADP + CDP  (cytosol)
   Genes: OLAFBI_00756

38. Nucleoside-diphosphate kinase (ATP:CDP) (NDPK3), EC 2.7.4.6
   ATP + CDP <=> ADP + CTP  (cytosol)
   Genes: OLAFBI_01974

39. Nucleoside-triphosphatase (CTP) (NTP5), EC 3.6.1.15, 3.6.1.5
   CTP + H2O => CDP + H+ + Phosphate  (cytosol)
   Genes: OLAFBI_02632 or OLAFBI_04569

40. Pyruvate kinase(4) (PYK4), EC 2.7.1.40
   CDP + H+ + Phosphoenolpyruvate => CTP + Pyruvate  (cytosol)
   Genes: OLAFBI_03178

41. Nucleoside triphosphate pyrophosphorylase (ctp) (NTPP4), EC 3.6.1.65, 3.6.1.8, 3.6.1.9
   CTP + H2O => CMP + H+ + Diphosphate  (cytosol)
   Genes: OLAFBI_01071 or OLAFBI_04703

42. Ribonucleoside triphosphate reductase  CTP (RNTR3), EC 1.17.4.2
   CTP + Reduced thioredoxin => DCTP + H2O + Oxidized thioredoxin  (cytosol)
   Genes: OLAFBI_03281

43. DCTP deaminase (DCTPD), EC 3.5.4.13
   DCTP + H2O + H+ => DUTP + Ammonium  (cytosol)
   Genes: OLAFBI_02648

44. DUTP diphosphatase (DUTPDP), EC 3.6.1.-, 3.6.1.23, 3.6.1.9
   DUTP + H2O => DUMP + H+ + Diphosphate  (cytosol)
   Genes: OLAFBI_02818 or OLAFBI_03085

45. 5'-nucleotidase (dUMP) (NTD1), EC 3.1.3.5, 3.1.3.89
   DUMP + H2O => Deoxyuridine + Phosphate  (cytosol)
   Genes: OLAFBI_00126 or OLAFBI_02502 or OLAFBI_03480 or OLAFBI_02701

46. Deoxyuridine kinase (ATP:Deoxyuridine) (DURIK1), EC 2.7.1.145, 2.7.1.21
   ATP + Deoxyuridine => ADP + DUMP + H+  (cytosol)
   Genes: OLAFBI_02701

47. Thymidylate synthase (TMDS), EC 2.1.1.45
   DUMP + 5,10-Methylenetetrahydrofolate => 7,8-Dihydrofolate + DTMP  (cytosol)
   Genes: OLAFBI_03517

48. DTMP kinase (DTMPK), EC 2.7.4.12, 2.7.4.13, 2.7.4.9
   ATP + DTMP <=> ADP + DTDP  (cytosol)

49. Nucleoside-diphosphate kinase (ATP:dTDP) (NDPK4), EC 2.7.4.6
   ATP + DTDP <=> ADP + DTTP  (cytosol)
   Genes: OLAFBI_01974

50. Nucleoside triphosphate pyrophosphorylase (dttp) (NTPP7), EC 3.6.1.19, 3.6.1.9
   DTTP + H2O => DTMP + H+ + Diphosphate  (cytosol)
   Genes: OLAFBI_00719 or OLAFBI_02818 or OLAFBI_04703

51. 5'-nucleotidase (dTMP) (NTD5), EC 3.1.3.35, 3.1.3.5, 3.1.3.89
   DTMP + H2O => Phosphate + Thymidine  (cytosol)
   Genes: OLAFBI_00126 or OLAFBI_02502 or OLAFBI_03480

52. Thymidine kinase (ATP:thymidine) (TMDK1), EC 2.7.1.145, 2.7.1.21
   ATP + Thymidine => ADP + DTMP + H+  (cytosol)
   Genes: OLAFBI_02701

53. Uridylate kinase (dUMP) (URIDK2r), EC 2.7.4.13, 2.7.4.4, 2.7.4.9
   ATP + DUMP <=> ADP + DUDP  (cytosol)
   Genes: OLAFBI_00439 or OLAFBI_02689

54. Nucleoside-diphosphate kinase (ATP:dUDP) (NDPK6), EC 2.7.4.6
   ATP + DUDP <=> ADP + DUTP  (cytosol)
   Genes: OLAFBI_01974

55. Nucleoside-diphosphate kinase (ATP:dCDP) (NDPK7), EC 2.7.4.6
   ATP + DCDP <=> ADP + DCTP  (cytosol)
   Genes: OLAFBI_01974

56. Nucleoside triphosphate pyrophosphorylase (dctp) (NTPP3), EC 3.6.1.12, 3.6.1.65, 3.6.1.9
   DCTP + H2O => DCMP + H+ + Diphosphate  (cytosol)
   Genes: OLAFBI_01071 or OLAFBI_02818 or OLAFBI_04703

57. Cytidylate kinase (dCMP) (CYTK2), EC 2.7.4.13, 2.7.4.14, 2.7.4.25
   ATP + DCMP <=> ADP + DCDP  (cytosol)
   Genes: OLAFBI_00756

58. 5'-nucleotidase (dCMP) (NTD3), EC 3.1.3.5, 3.1.3.89
   DCMP + H2O => Deoxycytidine + Phosphate  (cytosol)
   Genes: OLAFBI_00126 or OLAFBI_03480

59. Deoxycytidine deaminase (DCYTD), EC 3.5.4.5
   Deoxycytidine + H2O + H+ => Deoxyuridine + Ammonium  (cytosol)
   Genes: OLAFBI_02648 or OLAFBI_03606

60. Ribonucleoside-diphosphate reductase (CDP) (RNDR3), EC 1.17.4.1
   CDP + Reduced thioredoxin => DCDP + H2O + Oxidized thioredoxin  (cytosol)
   Genes: OLAFBI_00207 or OLAFBI_02639 or OLAFBI_03384 or OLAFBI_03683 or (OLAFBI_02304 and OLAFBI_02639) or (OLAFBI_02639 and OLAFBI_02640) or (OLAFBI_02639 and OLAFBI_02640 and OLAFBI_03281)

61. Ribonucleoside-diphosphate reductase (CDP) (glutaredoxin) (RNDR3b)
   CDP + Glutaredoxin (reduced) => DCDP + Glutaredoxin (oxidized) + H2O  (cytosol)
   Genes: OLAFBI_02639

62. Diguanylate cyclase (DGUNC)
   2 GTP => 2 Diphosphate + Cyclic diguanosine monophosphate  (cytosol)
   Genes: OLAFBI_00361 or OLAFBI_00597 or OLAFBI_01319 or OLAFBI_01786 or OLAFBI_01928 or OLAFBI_02046

63. GTP amine hydrolysis (spontaneous) (GTPHs)
   GTP + H2O + H+ => Ammonium + XTP  (cytosol)
   Genes: none (spontaneous)

64. Nucleoside triphosphate pyrophosphorylase (xtp) (NTPP11), EC 3.6.1.-, 3.6.1.66
   H2O + XTP => H+ + Diphosphate + Xanthosine 5'-phosphate  (cytosol)
   Genes: OLAFBI_04569

65. Guanylate cyclase (GUACYC), EC 4.6.1.1, 4.6.1.2
   GTP => 3',5'-Cyclic GMP + Diphosphate  (cytosol)
   Genes: OLAFBI_01800 or OLAFBI_02102

66. 3',5'-cyclic-nucleotide phosphodiesterase (PDE4), EC 3.1.4.17, 3.1.4.35
   3',5'-Cyclic GMP + H2O => GMP + H+  (cytosol)
   Genes: OLAFBI_00576 or OLAFBI_04096

67. Linear diguanylate phosphodiesterase (LDGUNPD)
   5-Phosphoguanylyl(3->5)guanosine + H2O => 2 GMP + H+  (cytosol)

68. Nucleoside-diphosphate kinase (ATP:GDP) (NDPK1), EC 2.7.4.6
   ATP + GDP <=> ADP + GTP  (cytosol)
   Genes: OLAFBI_01974

69. Nucleoside-diphosphate kinase (ATP:UDP) (NDPK2), EC 2.7.4.6
   ATP + UDP <=> ADP + UTP  (cytosol)
   Genes: OLAFBI_01974

70. Nucleoside triphosphate pyrophosphorylase (utp) (NTPP8), EC 3.6.1.8, 3.6.1.9
   H2O + UTP => H+ + Diphosphate + UMP  (cytosol)
   Genes: OLAFBI_00719 or OLAFBI_04703 or OLAFBI_04569

71. Ribonucleoside triphosphate reductase  UTP (RNTR4), EC 1.17.4.2
   Reduced thioredoxin + UTP => DUTP + H2O + Oxidized thioredoxin  (cytosol)
   Genes: OLAFBI_03281

72. Nicotinate-nucleotide adenylyltransferase (NNATr), EC 2.7.7.1, 2.7.7.18
   ATP + H+ + Nicotinate D-ribonucleotide <=> Deamino-NAD+ + Diphosphate  (cytosol)
   Genes: OLAFBI_02807 or OLAFBI_02818

73. 5'-nucleotidase (CMP) (NTD4), EC 3.1.3.5, 3.1.3.91
   CMP + H2O => Cytidine + Phosphate  (cytosol)
   Genes: OLAFBI_00126 or OLAFBI_00127 or OLAFBI_03480

74. Cytidine deaminase (CYTD), EC 3.5.4.5
   Cytidine + H2O + H+ => Ammonium + Uridine  (cytosol)
   Genes: OLAFBI_03606

75. ATP:cytidine 5'-phosphotransferase (CYTDK1), EC 2.7.1.213, 2.7.1.48
   ATP + Cytidine => ADP + CMP + H+  (cytosol)
   Genes: OLAFBI_02068

76. Cytidine kinase (GTP) (CYTDK2), EC 2.7.1.213, 2.7.1.48
   Cytidine + GTP => CMP + GDP + H+  (cytosol)
   Genes: OLAFBI_02068

77. 5'-nucleotidase (AMP) (NTD7), EC 3.1.3.5
   AMP + H2O => Adenosine + Phosphate  (cytosol)
   Genes: OLAFBI_00126 or OLAFBI_00127 or OLAFBI_03480

78. Adenosine deaminase (ADA), EC 3.5.4.4
   Adenosine + H2O + H+ => Inosine + Ammonium  (cytosol)
   Genes: OLAFBI_00103 or OLAFBI_03575

79. Adenosine kinase (ADNK1), EC 2.7.1.20, 2.7.1.74
   Adenosine + ATP => ADP + AMP + H+  (cytosol)
   Genes: OLAFBI_03165 or OLAFBI_03526

80. Nucleoside-triphosphatase (GTP) (NTP3), EC 3.6.1.15, 3.6.1.5, 3.6.5.1, 3.6.5.2, 3.6.5.3, 3.6.5.4, 3.6.5.5, 3.6.5.6
   GTP + H2O => GDP + H+ + Phosphate  (cytosol)
   Genes: OLAFBI_02022 or OLAFBI_02490 or OLAFBI_02632 or OLAFBI_03223 or OLAFBI_03691 or (OLAFBI_02490 and OLAFBI_04074)

81. Nucleoside triphosphate pyrophosphorylase (gtp) (NTPP2), EC 3.6.1.-, 3.6.1.8, 3.6.1.9
   GTP + H2O => GMP + H+ + Diphosphate  (cytosol)
   Genes: OLAFBI_00015 or OLAFBI_04703 or OLAFBI_04569

82. Nucleoside triphosphate pyrophosphorylase (atp) (NTPP6), EC 3.6.1.8, 3.6.1.9
   ATP + H2O => AMP + H+ + Diphosphate  (cytosol)
   Genes: OLAFBI_04703

83. Pyruvate kinase(2) (PYK2), EC 2.7.1.40
   H+ + Phosphoenolpyruvate + UDP => Pyruvate + UTP  (cytosol)
   Genes: OLAFBI_03178

84. Pyruvate kinase(3) (PYK3), EC 2.7.1.40
   GDP + H+ + Phosphoenolpyruvate => GTP + Pyruvate  (cytosol)
   Genes: OLAFBI_03178

85. Ribonucleoside-diphosphate reductase (ADP) (RNDR1), EC 1.17.4.1
   ADP + Reduced thioredoxin => DADP + H2O + Oxidized thioredoxin  (cytosol)
   Genes: OLAFBI_00207 or OLAFBI_02639 or OLAFBI_03384 or OLAFBI_03683 or (OLAFBI_02304 and OLAFBI_02639) or (OLAFBI_02639 and OLAFBI_02640) or (OLAFBI_02639 and OLAFBI_02640 and OLAFBI_03281)

86. Deoxyadenylate kinase (DADK), EC 2.7.4.11, 2.7.4.13, 2.7.4.3
   ATP + DAMP <=> ADP + DADP  (cytosol)
   Genes: OLAFBI_02513

87. Nucleoside-diphosphate kinase (ATP:dADP) (NDPK8), EC 2.7.4.6
   ATP + DADP <=> ADP + DATP  (cytosol)
   Genes: OLAFBI_01974

88. DATP amine hydrolysis (spontaneous) (DATPHs)
   DATP + H2O + H+ => DITP(4-) + Ammonium  (cytosol)
   Genes: none (spontaneous)

89. Nucleoside-triphosphatase (dITP) (NTP11)
   DITP(4-) + H2O => DIDP; 2'-deoxyinosine-5'-diphosphate(3-) + H+ + Phosphate  (cytosol)
   Genes: OLAFBI_04569

90. Nucleoside triphosphate pyrophosphorylase (ditp) (NTPP10), EC 3.6.1.-, 3.6.1.66
   DITP(4-) + H2O => DIMP C10H12N4O7P + H+ + Diphosphate  (cytosol)
   Genes: OLAFBI_04569 or OLAFBI_04703 or OLAFBI_04569

91. 5'-nucleotidase (dIMP) (NTD12)
   DIMP C10H12N4O7P + H2O => Deoxyinosine + Phosphate  (cytosol)
   Genes: OLAFBI_03480

92. Nucleoside triphosphate pyrophosphorylase (datp) (NTPP5), EC 3.6.1.19, 3.6.1.9
   DATP + H2O => DAMP + H+ + Diphosphate  (cytosol)
   Genes: OLAFBI_04703

93. 5'-nucleotidase (dAMP) (NTD6), EC 3.1.3.5, 3.1.3.89
   DAMP + H2O => Deoxyadenosine + Phosphate  (cytosol)
   Genes: OLAFBI_00126 or OLAFBI_03480

94. Deoxyadenosine deaminase (DADA), EC 3.5.4.4
   Deoxyadenosine + H2O + H+ => Deoxyinosine + Ammonium  (cytosol)
   Genes: OLAFBI_00103 or OLAFBI_03575

95. Ribonucleoside-diphosphate reductase (ADP) (glutaredoxin) (RNDR1b)
   ADP + Glutaredoxin (reduced) => DADP + Glutaredoxin (oxidized) + H2O  (cytosol)
   Genes: OLAFBI_02639

96. Ribonucleoside-diphosphate reductase (GDP) (RNDR2), EC 1.17.4.1
   GDP + Reduced thioredoxin => DGDP + H2O + Oxidized thioredoxin  (cytosol)
   Genes: OLAFBI_00207 or OLAFBI_02639 or OLAFBI_03384 or OLAFBI_03683 or (OLAFBI_02304 and OLAFBI_02639) or (OLAFBI_02639 and OLAFBI_02640) or (OLAFBI_02639 and OLAFBI_02640 and OLAFBI_03281)

97. Deoxyguanylate kinase (dGMP:ATP) (DGK1), EC 2.7.4.12, 2.7.4.13, 2.7.4.8
   ATP + DGMP <=> ADP + DGDP  (cytosol)
   Genes: OLAFBI_02806

98. Nucleoside-diphosphate kinase (ATP:dGDP) (NDPK5), EC 2.7.4.6
   ATP + DGDP <=> ADP + DGTP  (cytosol)
   Genes: OLAFBI_01974

99. Nucleoside triphosphate pyrophosphorylase (dgtp) (NTPP1), EC 3.6.1.-, 3.6.1.19, 3.6.1.9
   DGTP + H2O => DGMP + H+ + Diphosphate  (cytosol)
   Genes: OLAFBI_00015 or OLAFBI_04703 or OLAFBI_04569

100. 5'-nucleotidase (dGMP) (NTD8), EC 3.1.3.5, 3.1.3.89
   DGMP + H2O => Deoxyguanosine + Phosphate  (cytosol)
   Genes: OLAFBI_00126 or OLAFBI_03480

101. Nucleoside triphosphate tripolyhydrolase (NTPTP1), EC 3.1.5.1
   DGTP + H2O => Deoxyguanosine + Inorganic triphosphate  (cytosol)
   Genes: OLAFBI_03570

102. Ribonucleoside-diphosphate reductase (GDP) (glutaredoxin) (RNDR2b)
   GDP + Glutaredoxin (reduced) => DGDP + Glutaredoxin (oxidized) + H2O  (cytosol)
   Genes: OLAFBI_02639

103. Ribonucleoside-diphosphate reductase (UDP) (RNDR4), EC 1.17.4.1
   Reduced thioredoxin + UDP => DUDP + H2O + Oxidized thioredoxin  (cytosol)
   Genes: OLAFBI_00207 or OLAFBI_02639 or OLAFBI_03384 or OLAFBI_03683 or (OLAFBI_02304 and OLAFBI_02639) or (OLAFBI_02639 and OLAFBI_02640) or (OLAFBI_02639 and OLAFBI_02640 and OLAFBI_03281)

104. Ribonucleoside-diphosphate reductase (UDP) (glutaredoxin) (RNDR4b)
   Glutaredoxin (reduced) + UDP => DUDP + Glutaredoxin (oxidized) + H2O  (cytosol)
   Genes: OLAFBI_02639

105. Ribonucleoside triphosphate reductase  ATP (RNTR1), EC 1.17.4.2
   ATP + Reduced thioredoxin => DATP + H2O + Oxidized thioredoxin  (cytosol)
   Genes: OLAFBI_03281

106. Ribonucleoside triphosphate reductase  GTP (RNTR2), EC 1.17.4.2
   GTP + Reduced thioredoxin => DGTP + H2O + Oxidized thioredoxin  (cytosol)
   Genes: OLAFBI_03281

Genes: OLAFBI_00103, OLAFBI_03575, OLAFBI_01355, OLAFBI_02513, OLAFBI_02806, OLAFBI_00852, OLAFBI_03165, OLAFBI_03526, OLAFBI_00015, OLAFBI_01071, OLAFBI_00529, OLAFBI_02939, OLAFBI_04051, OLAFBI_03606, OLAFBI_02068, OLAFBI_00756, OLAFBI_02648, OLAFBI_00361, OLAFBI_00597, OLAFBI_01319, OLAFBI_01786, OLAFBI_01928, OLAFBI_02046, OLAFBI_02701, OLAFBI_00643, OLAFBI_02818, OLAFBI_03085, OLAFBI_01800, OLAFBI_02102, OLAFBI_02514, OLAFBI_01010, OLAFBI_01012, OLAFBI_01014, OLAFBI_01015, OLAFBI_01974, OLAFBI_02807, OLAFBI_00126, OLAFBI_02502, OLAFBI_03480, OLAFBI_00127, OLAFBI_02632, OLAFBI_04569, OLAFBI_02022, OLAFBI_02490, OLAFBI_03223, OLAFBI_03691, OLAFBI_04074, OLAFBI_04703, OLAFBI_00719, OLAFBI_03570, OLAFBI_00576, OLAFBI_03261, OLAFBI_04096, OLAFBI_03178, OLAFBI_00207, OLAFBI_02639, OLAFBI_03384, OLAFBI_03683, OLAFBI_02304, OLAFBI_02640, OLAFBI_03281, OLAFBI_03517, OLAFBI_02689, OLAFBI_01487, OLAFBI_02117, OLAFBI_03060, OLAFBI_00439